Path2Models BMID000000142792: alpha-Linolenic acid metabolism
Organism: Chlamydia trachomatis L1/224
1 reaction and 1 gene.
The model assigns no subsystems; reactions are grouped by the KEGG pathway of their KEGG reaction, so a group may be only a fragment of its pathway. Arrows are two-way because the pipeline did not curate directions.

1. R07902 (MNXR60559_i), EC 3.1.2.20, 3.2.1.-
   H2O + jasmonoyl-CoA <=> H(+) + CoA + (+)-7-iso-jasmonate  (intracellular)
   Genes: MetaCyc_GJU4_566_MONOMER